nicotine biosynthesis in an organism or community that the file does not name
Subsystem of IAI1 (PaulineGHG/aucomana), a genome-scale metabolic model of an organism or community that the file does not name. It holds 3 reactions and 3 genes.

reaction | equation | compartment | EC | gene rule | PMID
L-ASPARTATE-OXID-RXN: quinolinate synthase, L-aspartate oxidase (B protein) subunit | L-aspartate + dioxygen → H+ + 2-iminosuccinate + hydrogen peroxide | cytosol | - | (ECIAI1_0718) or (ECIAI1_2688) | -
QUINOLINATE-SYNTHA-RXN: quinolinate synthase, subunit A | 2-iminosuccinate + glycerone phosphate → quinolinate + 2 H2O + phosphate | cytosol | - | ECIAI1_0718 | -
QUINOPRIBOTRANS-RXN: quinolinate phosphoribosyltransferase | 5-phospho-α-D-ribose 1-diphosphate + quinolinate + 2 H+ → CO2 + β-nicotinate D-ribonucleotide + diphosphate | cytosol | - | ECIAI1_0106 | -